Allomuricauda_algicola (AuReMe/HoloInteract): glycolysis IV (plant cytosol)
Organism: Flagellimonas algicola
8 reactions and 15 genes.

reaction | equation | compartment | EC | gene rule | PMID
2PGADEHYDRAT-RXN: phosphopyruvate hydratase | 2-phospho-D-glycerate <=> phosphoenolpyruvate + H2O | cytosol | - | FGG15_RS08390 | -
PEPDEPHOS-RXN: pyruvate kinase | H+ + phosphoenolpyruvate + ADP => pyruvate + ATP | cytosol | - | (FGG15_RS13720) or (FGG15_RS15260) | -
3PGAREARR-RXN: 2,3-bisphosphoglycerate-independent phosphoglycerate mutase | 2-phospho-D-glycerate <=> 3-phospho-D-glycerate | cytosol | - | FGG15_RS16580 | -
PHOSGLYPHOS-RXN: phosphoglycerate kinase | 3-phospho-D-glycerate + ATP <=> 3-phospho-D-glyceroyl phosphate + ADP | cytosol | - | FGG15_RS12845 | -
GAPOXNPHOSPHN-RXN: type I glyceraldehyde-3-phosphate dehydrogenase | D-glyceraldehyde 3-phosphate + phosphate + NAD+ <=> H+ + 3-phospho-D-glyceroyl phosphate + NADH | cytosol | - | (FGG15_RS19500) or (FGG15_RS04640) or (FGG15_RS15265) or (FGG15_RS01125) | -
6PFRUCTPHOS-RXN: 6-phosphofructokinase | ATP + β-D-fructofuranose 6-phosphate => H+ + ADP + β-D-fructofuranose 1,6-bisphosphate | cytosol | - | (FGG15_RS09480) or (FGG15_RS01120) | -
F16ALDOLASE-RXN: class II fructose-bisphosphate aldolase | β-D-fructofuranose 1,6-bisphosphate <=> D-glyceraldehyde 3-phosphate + glycerone phosphate | cytosol | - | (FGG15_RS16745) or (FGG15_RS18045) or (FGG15_RS07450) | -
TRIOSEPISOMERIZATION-RXN: triose-phosphate isomerase | D-glyceraldehyde 3-phosphate <=> glycerone phosphate | cytosol | - | FGG15_RS07505 | -